Biosynthesis of nucleotide sugars - Arthrobacter sp. ATCC 21022
KEGG pathway arz01250
Organism: Arthrobacter sp. ATCC 21022 (Prokaryotes > Bacteria > Actinomycetota > Paenarthrobacter)
Projected from a reference pathway through KEGG orthologs, so not all of it need apply to this organism.
Only part of this genome's gene assignments is listed here.
Class: Pathway map

UDP-MurNAc biosynthesis, Fru-6P => UDP-MurNAc (module M00995, complete in this genome)
1. D-Fructose 6-phosphate => D-Glucosamine 6-phosphate. L-Glutamine + D-Fructose 6-phosphate <=> L-Glutamate + D-Glucosamine 6-phosphate (R00768, EC 2.6.1.16). Catalysed by glutamine---fructose-6-phosphate transaminase (isomerizing): AUT26_14240, AUT26_17065.
2. D-Glucosamine 6-phosphate => alpha-D-Glucosamine 1-phosphate. alpha-D-Glucosamine 1-phosphate <=> D-Glucosamine 6-phosphate (R02060, EC 5.4.2.10). Catalysed by phosphoglucosamine mutase: AUT26_14255.
3. alpha-D-Glucosamine 1-phosphate => N-Acetyl-alpha-D-glucosamine 1-phosphate. Acetyl-CoA + alpha-D-Glucosamine 1-phosphate <=> CoA + N-Acetyl-alpha-D-glucosamine 1-phosphate (R05332, EC 2.3.1.157). Catalysed by bifunctional UDP-N-acetylglucosamine pyrophosphorylase / glucosamine-1-phosphate N-acetyltransferase: glmU (AUT26_05900).
4. N-Acetyl-alpha-D-glucosamine 1-phosphate => UDP-N-acetyl-alpha-D-glucosamine. UTP + N-Acetyl-alpha-D-glucosamine 1-phosphate <=> Diphosphate + UDP-N-acetyl-alpha-D-glucosamine (R00416, EC 2.7.7.23). Catalysed by bifunctional UDP-N-acetylglucosamine pyrophosphorylase / glucosamine-1-phosphate N-acetyltransferase: glmU.
5. UDP-N-acetyl-alpha-D-glucosamine => UDP-N-acetyl-3-(1-carboxyvinyl)-D-glucosamine. Phosphoenolpyruvate + UDP-N-acetyl-alpha-D-glucosamine <=> UDP-N-acetyl-3-(1-carboxyvinyl)-D-glucosamine + Orthophosphate (R00660, EC 2.5.1.7). Catalysed by UDP-N-acetylglucosamine 1-carboxyvinyltransferase: AUT26_12280, AUT26_17470.
6. UDP-N-acetyl-3-(1-carboxyvinyl)-D-glucosamine => UDP-N-acetylmuramate. UDP-N-acetylmuramate + NAD+ <=> UDP-N-acetyl-3-(1-carboxyvinyl)-D-glucosamine + NADH + H+ (R03191, EC 1.3.1.98). Catalysed by UDP-N-acetylmuramate dehydrogenase: AUT26_14740. Alternatively: UDP-N-acetylmuramate + NADP+ <=> UDP-N-acetyl-3-(1-carboxyvinyl)-D-glucosamine + NADPH + H+ (R03192, EC 1.3.1.98). Catalysed by UDP-N-acetylmuramate dehydrogenase: AUT26_14740.

UDP-Glc biosynthesis, Glc => UDP-Glc (module M00549, complete in this genome)
1. alpha-D-Glucose => alpha-D-Glucose 6-phosphate. ATP + alpha-D-Glucose <=> ADP + alpha-D-Glucose 6-phosphate (R01786, EC 2.7.1.2). Catalysed by glucokinase: AUT26_03555, AUT26_06390, AUT26_07415. Alternatively: Polyphosphate + alpha-D-Glucose <=> Polyphosphate + alpha-D-Glucose 6-phosphate (R02189, EC 2.7.1.63). Catalysed by polyphosphate glucokinase: AUT26_07605.
2. alpha-D-Glucose 6-phosphate => D-Glucose 1-phosphate. D-Glucose 1-phosphate <=> alpha-D-Glucose 6-phosphate (R00959, EC 5.4.2.2). Catalysed by phosphoglucomutase: AUT26_00365.
3. D-Glucose 1-phosphate => UDP-glucose. UTP + D-Glucose 1-phosphate <=> Diphosphate + UDP-glucose (R00289, EC 2.7.7.9). Catalysed by UTP--glucose-1-phosphate uridylyltransferase: AUT26_14025.

dTDP-L-Rha biosynthesis, Glc-1P => dTDP-L-Rha (module M00793, complete in this genome)
1. D-Glucose 1-phosphate => dTDP-glucose. dTTP + D-Glucose 1-phosphate <=> Diphosphate + dTDP-glucose (R02328, EC 2.7.7.24). Catalysed by glucose-1-phosphate thymidylyltransferase: AUT26_10695.
2. dTDP-glucose => dTDP-4-oxo-6-deoxy-D-glucose. dTDP-glucose <=> dTDP-4-oxo-6-deoxy-D-glucose + H2O (R06513, EC 4.2.1.46). Catalysed by dTDP-glucose 4,6-dehydratase: AUT26_10690.
3. dTDP-4-oxo-6-deoxy-D-glucose <=> dTDP-4-dehydro-beta-L-rhamnose (R06514, EC 5.1.3.13). Catalysed by dTDP-4-dehydrorhamnose 3,5-epimerase/reductase: AUT26_10685.
4. dTDP-4-dehydro-beta-L-rhamnose => dTDP-L-rhamnose. dTDP-L-rhamnose + NADP+ <=> dTDP-4-dehydro-beta-L-rhamnose + NADPH + H+ (R02777, EC 1.1.1.133). Catalysed by dTDP-4-dehydrorhamnose 3,5-epimerase/reductase: AUT26_10685.

GDP-Man biosynthesis, Fru-6P => GDP-Man (module M01000, complete in this genome)
1. D-Fructose 6-phosphate <=> D-Mannose 6-phosphate. D-Mannose 6-phosphate <=> D-Fructose 6-phosphate (R00772, EC 5.3.1.8). Catalysed by mannose-6-phosphate isomerase: AUT26_05740.
2. D-Mannose 6-phosphate <=> D-Mannose 1-phosphate (R01818, EC 5.4.2.8). Catalysed by phosphomannomutase: manB (AUT26_03620), AUT26_06100, manB (AUT26_09200).
3. D-Mannose 1-phosphate => GDP-mannose. GTP + D-Mannose 1-phosphate <=> Diphosphate + GDP-mannose (R00885, EC 2.7.7.13). Catalysed by mannose-1-phosphate guanylyltransferase: AUT26_05475.

UDP-Gal biosynthesis, Gal => UDP-Gal (module M00554, complete in this genome)
1. alpha-D-Galactose => alpha-D-Galactose 1-phosphate. ATP + alpha-D-Galactose <=> ADP + alpha-D-Galactose 1-phosphate (R01092, EC 2.7.1.6). Catalysed by galactokinase: AUT26_05630.
2. alpha-D-Galactose 1-phosphate => UDP-alpha-D-galactose. UDP-glucose + alpha-D-Galactose 1-phosphate <=> D-Glucose 1-phosphate + UDP-alpha-D-galactose (R00955, EC 2.7.7.12). Catalysed by UDPglucose--hexose-1-phosphate uridylyltransferase: AUT26_05635.

UDP-ManNAcA biosynthesis, UDP-GlcNAc => UDP-ManNAcA (module M01014, complete in this genome)
1. UDP-N-acetyl-alpha-D-glucosamine <=> UDP-N-acetyl-D-mannosamine (R00420, EC 5.1.3.14). Catalysed by UDP-N-acetylglucosamine 2-epimerase (non-hydrolysing): AUT26_15365.
2. UDP-N-acetyl-D-mannosamine => UDP-N-acetyl-D-mannosaminouronate. UDP-N-acetyl-D-mannosamine + 2 NAD+ + H2O <=> UDP-N-acetyl-D-mannosaminouronate + 2 NADH + 2 H+ (R03317, EC 1.1.1.336). Catalysed by UDP-N-acetyl-D-mannosaminuronic acid dehydrogenase: AUT26_15400.

UDP-Galf biosynthesis, UDP-Glc => UDP-Galf (module M01004, complete in this genome)
1. UDP-glucose <=> UDP-alpha-D-galactose (R00291, EC 5.1.3.2). Catalysed by UDP-glucose 4-epimerase: AUT26_00490, AUT26_10630, AUT26_13785.
2. UDP-alpha-D-galactose <=> UDP-alpha-D-galactofuranose (R00505, EC 5.4.99.9). Catalysed by UDP-galactopyranose mutase: AUT26_13175.

ADP-LDmanHep biosynthesis, sedoheptulose-7P => ADP-LDmanHep (module M00064, partly present)
1. Sedoheptulose 7-phosphate <=> D-glycero-beta-D-manno-Heptose 7-phosphate (R05645, EC 5.3.1.28). Catalysed by D-sedoheptulose 7-phosphate isomerase: AUT26_00465, AUT26_04865.
2. D-glycero-beta-D-manno-Heptose 7-phosphate => D-glycero-beta-D-manno-Heptose 1,7-bisphosphate. ATP + D-glycero-beta-D-manno-Heptose 7-phosphate <=> ADP + D-glycero-beta-D-manno-Heptose 1,7-bisphosphate (R05646, EC 2.7.1.167). Catalysed by D-beta-D-heptose 7-phosphate kinase / D-beta-D-heptose 1-phosphate adenosyltransferase: AUT26_00470, AUT26_00485.
3. D-glycero-beta-D-manno-Heptose 1,7-bisphosphate => D-glycero-beta-D-manno-Heptose 1-phosphate. D-glycero-beta-D-manno-Heptose 1,7-bisphosphate + H2O <=> D-glycero-beta-D-manno-Heptose 1-phosphate + Orthophosphate (R05647, EC 3.1.3.82). Catalysed by D-glycero-D-manno-heptose 1,7-bisphosphate phosphatase: AUT26_00445.
4. D-glycero-beta-D-manno-Heptose 1-phosphate => ADP-D-glycero-beta-D-manno-heptose. ATP + D-glycero-beta-D-manno-Heptose 1-phosphate <=> Diphosphate + ADP-D-glycero-beta-D-manno-heptose (R05644, EC 2.7.7.70). Catalysed by D-beta-D-heptose 7-phosphate kinase / D-beta-D-heptose 1-phosphate adenosyltransferase: AUT26_00470, AUT26_00485.
5. ADP-D-glycero-beta-D-manno-heptose => ADP-L-glycero-beta-D-manno-heptose. Reaction R05176.

GDP-DDmanHep biosynthesis, sedoheptulose-7P => GDP-DDmanHep (module M01028, partly present)
1. Sedoheptulose 7-phosphate <=> D-glycero-alpha-D-manno-Heptose 7-phosphate (R09769, EC 5.3.1.28). Catalysed by D-sedoheptulose 7-phosphate isomerase: AUT26_00465, AUT26_04865.
2. D-glycero-alpha-D-manno-Heptose 7-phosphate => D-glycero-alpha-D-manno-Heptose 1,7-bisphosphate. Reaction R09770.
3. D-glycero-alpha-D-manno-Heptose 1,7-bisphosphate => D-glycero-alpha-D-manno-Heptose 1-phosphate. D-glycero-alpha-D-manno-Heptose 1,7-bisphosphate + H2O <=> D-glycero-alpha-D-manno-Heptose 1-phosphate + Orthophosphate (R09771, EC 3.1.3.83). Catalysed by D-glycero-D-manno-heptose 1,7-bisphosphate phosphatase: AUT26_00445.
4. D-glycero-alpha-D-manno-Heptose 1-phosphate => GDP-D-glycero-alpha-D-manno-heptose. Reaction R09772.

Further reactions
UDP-N-acetyl-2-amino-2-deoxy-D-glucuronate => UDP-2-acetamido-2-deoxy-alpha-D-ribo-hex-3-uluronate. UDP-N-acetyl-2-amino-2-deoxy-D-glucuronate + NAD+ <=> UDP-2-acetamido-2-deoxy-alpha-D-ribo-hex-3-uluronate + NADH + H+ (R10140, EC 1.1.1.335). Catalysed by UDP-N-acetyl-2-amino-2-deoxyglucuronate dehydrogenase: AUT26_02220.
UDP-2-acetamido-3-amino-2,3-dideoxy-alpha-D-glucuronate => UDP-2,3-diacetamido-2,3-dideoxy-alpha-D-glucuronate. Acetyl-CoA + UDP-2-acetamido-3-amino-2,3-dideoxy-alpha-D-glucuronate <=> CoA + UDP-2,3-diacetamido-2,3-dideoxy-alpha-D-glucuronate (R10100, EC 2.3.1.201). Catalysed by UDP-2-acetamido-3-amino-2,3-dideoxy-glucuronate N-acetyltransferase: AUT26_13190.
D-Glucose 1-phosphate => ADP-glucose. ATP + D-Glucose 1-phosphate <=> Diphosphate + ADP-glucose (R00948, EC 2.7.7.27). Catalysed by glucose-1-phosphate adenylyltransferase: AUT26_10560.
alpha-D-Glucose 6-phosphate <=> D-Fructose 6-phosphate (R13199, EC 5.3.1.9). Catalysed by glucose-6-phosphate isomerase: AUT26_10365.
UDP-L-arabinose <=> UDP-L-arabinofuranose (R09009, EC 5.4.99.9). Catalysed by UDP-galactopyranose mutase: AUT26_13175.
D-Fructose => D-Fructose 6-phosphate. ATP + D-Fructose <=> ADP + D-Fructose 6-phosphate (R00760, EC 2.7.1.4). Catalysed by fructokinase: AUT26_00280, AUT26_01780, AUT26_18670.

Modules complete in this genome
UDP-Glc biosynthesis, Glc => UDP-Glc (M00549)
UDP-Gal biosynthesis, Gal => UDP-Gal (M00554)
dTDP-L-Rha biosynthesis, Glc-1P => dTDP-L-Rha (M00793)
UDP-GlcNAc biosynthesis, prokaryotes, Fru-6P => UDP-GlcNAc (M00909)
UDP-MurNAc biosynthesis, Fru-6P => UDP-MurNAc (M00995)
UDP-ManNAcA biosynthesis, UDP-GlcNAc => UDP-ManNAcA (M01014)
UDP-Galf biosynthesis, UDP-Glc => UDP-Galf (M01004)
GDP-Man biosynthesis, Fru-6P => GDP-Man (M01000)
